Cofactor and Prosthetic Group Biosynthesis in Catabacter hongkongensis HKU16
Subsystem of EMBL GEMs Catabacter hongkongensis HKU16, a genome-scale metabolic model of Catabacter hongkongensis HKU16. It holds 83 reactions and 61 genes.
The model file names no subsystems; reactions are grouped by the subsystem or pathway that their identifiers have in BiGG, VMH, KEGG or MetaCyc, so a group may be only a fragment of its pathway.

1. S-adenosylmethione:2-demthylmenaquinole methyltransferase (menaquinone 8), EC 2.1.1.163
   2-Demethylmenaquinol 8 + S-Adenosyl-L-methionine => S-Adenosyl-L-homocysteine + H+ + Menaquinol 8  (cytosol)
   Genes: WP_046442598.1 or WP_046443086.1 or WP_046444195.1

2. 4-amino-2-methyl-5-phosphomethylpyrimidine synthetase
   5-amino-1-(5-phospho-D-ribosyl)imidazole + H2O + NAD+ => 4-Amino-2-methyl-5-phosphomethylpyrimidine + 2 Formate + 3 H+ + NADH  (cytosol)
   Genes: WP_046443390.1

3. Phosphomethylpyrimidine kinase, EC 2.7.4.7
   4-Amino-2-methyl-5-phosphomethylpyrimidine + ATP => 2-Methyl-4-amino-5-hydroxymethylpyrimidine diphosphate + ADP  (cytosol)
   Genes: WP_046443391.1

4. Thiamine-phosphate diphosphorylase, EC 2.5.1.3
   2-Methyl-4-amino-5-hydroxymethylpyrimidine diphosphate + 4-Methyl-5-(2-phosphoethyl)-thiazole + H+ => Diphosphate + Thiamin monophosphate  (cytosol)
   Genes: WP_046443385.1 or WP_046443392.1

5. Thiamine-phosphate kinase, EC 2.7.4.16
   ATP + Thiamin monophosphate => ADP + Thiamine diphosphate  (cytosol)
   Genes: WP_046442970.1

6. Aspartate 1-decarboxylase, EC 4.1.1.15
   L-Aspartate + H+ => Beta-Alanine + CO2  (cytosol)
   Genes: WP_046442898.1

7. Pantothenate synthase, EC 6.3.2.1
   Beta-Alanine + ATP + (R)-Pantoate => AMP + H+ + (R)-Pantothenate + Diphosphate  (cytosol)
   Genes: WP_046444690.1

8. Pantothenate kinase, EC 2.7.1.33
   ATP + (R)-Pantothenate => D-4'-Phosphopantothenate + ADP + H+  (cytosol)
   Genes: WP_046442767.1

9. Phosphopantothenate-cysteine ligase, EC 6.3.2.5
   D-4'-Phosphopantothenate + CTP + L-Cysteine => N-((R)-4-Phosphopantothenoyl)-L-cysteine + CMP + H+ + Diphosphate  (cytosol)
   Genes: WP_046442965.1

10. Phosphopantothenoylcysteine decarboxylase, EC 4.1.1.36
   N-((R)-4-Phosphopantothenoyl)-L-cysteine + H+ => CO2 + Pantetheine 4'-phosphate  (cytosol)
   Genes: WP_046442965.1

11. Pantetheine-phosphate adenylyltransferase, EC 2.7.7.3
   ATP + H+ + Pantetheine 4'-phosphate => Dephospho-CoA + Diphosphate  (cytosol)
   Genes: WP_046443183.1

12. Dephospho-CoA kinase, EC 2.7.1.24
   ATP + Dephospho-CoA => ADP + CoA + H+  (cytosol)
   Genes: WP_052740141.1

13. Biotin synthase, EC 2.8.1.6
   Dethiobiotin + 2 Sulfur <=> Biotin + Hydrogen sulfide  (cytosol)
   Genes: WP_046443765.1

14. Biotin synthase, EC 2.8.1.6
   S-Adenosyl-L-methionine + Dethiobiotin + Sulfur => Biotin + 5'-Deoxyadenosine + H+ + L-Methionine  (cytosol)
   Genes: WP_046441865.1

15. 5'-deoxyadenosine nuclosidase
   5'-Deoxyadenosine + H2O => 5'-deoxyribose + Adenine  (cytosol)

16. Dihydrofolate synthase, EC 6.3.2.17
   ATP + Dihydropteroate + L-Glutamate => ADP + 7,8-Dihydrofolate + H+ + Phosphate  (cytosol)
   Genes: WP_046442164.1

17. Dihydrofolate reductase, EC 1.5.1.3
   7,8-Dihydrofolate + H+ + NADPH <=> NADP+ + 5,6,7,8-Tetrahydrofolate  (cytosol)

18. Erythrose 4-phosphate dehydrogenase, EC 1.2.1.72
   D-Erythrose 4-phosphate + H2O + NAD+ <=> 4-Phospho-D-erythronate + 2 H+ + NADH  (cytosol)
   Genes: WP_046444232.1

19. Erythronate 4-phosphate (4per) dehydrogenase, EC 1.1.1.290
   4-Phospho-D-erythronate + NAD+ <=> H+ + NADH + 2-Oxo-3-hydroxy-4-phosphobutanoate  (cytosol)

20. O-Phospho-4-hydroxy-L-threonine:2-oxoglutarate aminotransferase, EC 2.6.1.52
   L-Glutamate + 2-Oxo-3-hydroxy-4-phosphobutanoate <=> 2-Oxoglutarate + O-Phospho-4-hydroxy-L-threonine  (cytosol)
   Genes: WP_046443281.1

21. 4-Hydroxy-L-threonine synthase, EC 4.2.3.1
   H2O + O-Phospho-4-hydroxy-L-threonine => 4-Hydroxy-L-threonine + Phosphate  (cytosol)
   Genes: WP_046442803.1

22. 4-Hydroxy-L-threonine kinase, EC 2.7.1
   4-Hydroxy-L-threonine + ATP => ADP + H+ + O-Phospho-4-hydroxy-L-threonine  (cytosol)

23. GDP diphosphokinase, EC 2.7.6.5
   ATP + GDP => AMP + H+ + Guanosine 3',5'-bis(diphosphate)  (cytosol)
   Genes: WP_046444715.1

24. Guanosine-3',5'-bis(diphosphate) 3'-diphosphatase, EC 3.1.7.2
   H2O + Guanosine 3',5'-bis(diphosphate) => GDP + Diphosphate  (cytosol)

25. Glutathione oxidoreductase, EC 1.8.1.7
   Oxidized glutathione + H+ + NADPH <=> 2 Reduced glutathione + NADP+  (cytosol)
   Genes: WP_046442143.1

26. GTP cyclohydrolase I, EC 3.5.4.16
   GTP + H2O => 2-Amino-4-hydroxy-6-(erythro-1,2,3-trihydroxypropyl)dihydropteridine triphosphate + Formate + H+  (cytosol)

27. Dihydroneopterin triphosphate pyrophosphatase, EC 3.6.1.67
   2-Amino-4-hydroxy-6-(erythro-1,2,3-trihydroxypropyl)dihydropteridine triphosphate + H2O => Dihydroneopterin monophosphate + H+ + Diphosphate  (cytosol)
   Genes: WP_046443669.1 or WP_082103388.1 or WP_082103436.1

28. Dihydroneopterin monophosphate dephosphorylase, EC 3.6.1.-
   Dihydroneopterin monophosphate + H2O => Dihydroneopterin + Phosphate  (cytosol)
   Genes: WP_046443669.1 or WP_082103436.1

29. GTP diphosphokinase, EC 2.7.6.5
   ATP + GTP => AMP + Guanosine 3'-diphosphate 5'-triphosphate + H+  (cytosol)
   Genes: WP_046444715.1

30. Guanosine 3'-diphosphate 5'-triphosphate 3'-diphosphatase, EC 3.1.7.2
   Guanosine 3'-diphosphate 5'-triphosphate + H2O => GTP + Diphosphate  (cytosol)

31. Hydroxymethylpyrimidine kinase (ATP), EC 2.7.1.49
   4-Amino-5-hydroxymethyl-2-methylpyrimidine + ATP => 4-Amino-2-methyl-5-phosphomethylpyrimidine + ADP + H+  (cytosol)
   Genes: WP_046443391.1

32. 3-methyl-2-oxobutanoate hydroxymethyltransferase, EC 2.1.2.11
   3-Methyl-2-oxobutanoate + H2O + 5,10-Methylenetetrahydrofolate => 2-Dehydropantoate + 5,6,7,8-Tetrahydrofolate  (cytosol)

33. 2-dehydropantoate 2-reductase, EC 1.1.1.169
   2-Dehydropantoate + H+ + NADPH => NADP+ + (R)-Pantoate  (cytosol)
   Genes: WP_082103506.1

34. NAD diphosphatase, EC 3.6.1.9
   H2O + NAD+ => AMP + 2 H+ + NMN  (cytosol)
   Genes: WP_046442975.1

35. Nicotinamide-nucleotide adenylyltransferase, EC 2.7.7.18
   ATP + H+ + NMN => NAD+ + Diphosphate  (cytosol)
   Genes: WP_052740541.1

36. NAD kinase, EC 2.7.1.23
   ATP + NAD+ => ADP + H+ + NADP+  (cytosol)
   Genes: WP_046444389.1

37. NAD synthase (nh3), EC 6.3.1.5
   ATP + Deamino-NAD+ + Ammonium => AMP + H+ + NAD+ + Diphosphate  (cytosol)
   Genes: WP_082103377.1

38. Nicotinamidase, EC 3.5.1.19
   H2O + Nicotinamide => Nicotinate + Ammonium  (cytosol)
   Genes: WP_046444161.1

39. Naphthoate synthase, EC 4.1.3.36
   O-Succinylbenzoyl-CoA => CoA + 1,4-Dihydroxy-2-naphthoate  (cytosol)

40. 1,4-dihydroxy-2-naphthoate octaprenyltransferase
   1,4-Dihydroxy-2-naphthoate + All-trans-Octaprenyl diphosphate => 2-Demethylmenaquinone 8 + CO2 + H+ + Diphosphate  (cytosol)

41. Octanoate non-lipoylated apo domain ligase
   ATP + H+ + Octanoate (n-C8:0) => AMP + Octanoate (protein bound) + Diphosphate  (cytosol)
   Genes: WP_046442397.1

42. Lipoate synthase
   [4Fe-4S] iron-sulfur cluster + 2 S-Adenosyl-L-methionine + H+ + NAD+ + Octanoate (protein bound) => [2Fe-2S] iron-sulfur cluster + 2 5'-Deoxyadenosine + 2 Fe2+ + Lipoate (protein bound) + 2 L-Methionine + NADH  (cytosol)

43. Biotin synthase
   [2Fe-2S] iron-sulfur cluster + S-Adenosyl-L-methionine + Dethiobiotin => [2Fe-1S] desulfurated iron-sulfur cluster + Biotin + 5'-Deoxyadenosine + H+ + L-Methionine  (cytosol)
   Genes: WP_046441865.1

44. ISC [2Fe-2S] regeneration
   [2Fe-1S] desulfurated iron-sulfur cluster + IscS with bound sulfur + IscU scaffold protein => 4 H+ + IscS sulfur acceptor protein + IscU with bound [2Fe-2S] cluster  (cytosol)
   Genes: WP_046443302.1 and WP_046443303.1

45. ISC Cysteine desulfuration
   L-Cysteine + IscS sulfur acceptor protein => L-Alanine + IscS with bound sulfur  (cytosol)
   Genes: WP_046443302.1

46. Alanine transaminase
   L-Alanine + Pyridoxal 5'-phosphate => Pyridoxamine 5'-phosphate + Pyruvate  (cytosol)
   Genes: WP_046443176.1

47. Hypothetical enyme, EC 3.1.3.74
   H2O + Pyridoxamine 5'-phosphate => Phosphate + Pyridoxamine  (cytosol)
   Genes: WP_082103384.1

48. Pyridoxamine 5'-phosphate oxidase, EC 1.4.3.5
   H2O + O2 + Pyridoxamine 5'-phosphate => Hydrogen peroxide + Ammonium + Pyridoxal 5'-phosphate  (cytosol)

49. D-alanine transaminase
   D-Alanine + Pyridoxal 5'-phosphate => Pyridoxamine 5'-phosphate + Pyruvate  (cytosol)
   Genes: WP_046443176.1

50. 1-deoxy-D-xylulose 5-phosphate synthase, EC 2.2.1.7
   Glyceraldehyde 3-phosphate + H+ + Pyruvate => CO2 + 1-deoxy-D-xylulose 5-phosphate  (cytosol)

51. 1-deoxy-D-xylulose reductoisomerase, EC 1.1.1.267
   1-deoxy-D-xylulose 5-phosphate + H+ + NADPH => 2-C-methyl-D-erythritol 4-phosphate + NADP+  (cytosol)
   Genes: WP_082103579.1

52. 2-C-methyl-D-erythritol 4-phosphate cytidylyltransferase, EC 2.7.7.60
   2-C-methyl-D-erythritol 4-phosphate + CTP + H+ => 4-(cytidine 5'-diphospho)-2-C-methyl-D-erythritol + Diphosphate  (cytosol)
   Genes: WP_046442680.1

53. 4-(cytidine 5'-diphospho)-2-C-methyl-D-erythritol kinase, EC 2.7.1.148
   4-(cytidine 5'-diphospho)-2-C-methyl-D-erythritol + ATP => 2-phospho-4-(cytidine 5'-diphospho)-2-C-methyl-D-erythritol + ADP + H+  (cytosol)
   Genes: WP_046442410.1

54. 2-C-methyl-D-erythritol 2,4-cyclodiphosphate synthase, EC 4.6.1.12
   2-phospho-4-(cytidine 5'-diphospho)-2-C-methyl-D-erythritol => 2-C-methyl-D-erythritol 2,4-cyclodiphosphate + CMP  (cytosol)
   Genes: WP_046442680.1

55. 2C-methyl-D-erythritol 2,4 cyclodiphosphate dehydratase
   2-C-methyl-D-erythritol 2,4-cyclodiphosphate + NADH => 1-hydroxy-2-methyl-2-(E)-butenyl 4-diphosphate + H2O + NAD+  (cytosol)
   Genes: WP_046444649.1

56. 1-hydroxy-2-methyl-2-(E)-butenyl 4-diphosphate reductase (dmpp), EC 1.17.1.2
   H+ + 1-hydroxy-2-methyl-2-(E)-butenyl 4-diphosphate + NADH => Dimethylallyl diphosphate + H2O + NAD+  (cytosol)
   Genes: WP_046444692.1

57. Dimethylallyltranstransferase, EC 2.5.1.1
   Dimethylallyl diphosphate + Isopentenyl diphosphate => Geranyl diphosphate + Diphosphate  (cytosol)
   Genes: WP_046444689.1

58. Geranyltranstransferase, EC 2.5.1.10
   Geranyl diphosphate + Isopentenyl diphosphate => Farnesyl diphosphate + Diphosphate  (cytosol)
   Genes: WP_046444689.1

59. Octaprenyl pyrophosphate synthase, EC 2.5.1.90
   Farnesyl diphosphate + 5 Isopentenyl diphosphate => All-trans-Octaprenyl diphosphate + 5 Diphosphate  (cytosol)

60. Undecaprenyl diphosphate synthase, EC 2.5.1, 2.5.1.31, 2.5.1.
   Farnesyl diphosphate + 8 Isopentenyl diphosphate => 8 Diphosphate + Undecaprenyl diphosphate  (cytosol)
   Genes: WP_046444646.1

61. 1-hydroxy-2-methyl-2-(E)-butenyl 4-diphosphate reductase (ipdp), EC 1.17.1.2
   H+ + 1-hydroxy-2-methyl-2-(E)-butenyl 4-diphosphate + NADH => H2O + Isopentenyl diphosphate + NAD+  (cytosol)
   Genes: WP_046444692.1

62. Thiazole phosphate synthesis
   ATP + L-Cysteine + 1-deoxy-D-xylulose 5-phosphate + L-Tyrosine => 4-Methyl-5-(2-phosphoethyl)-thiazole + L-Alanine + AMP + CO2 + H+ + H2O + Diphosphate + 4-Hydroxy-benzyl alcohol  (cytosol)
   Genes: WP_046443387.1 or WP_046443389.1 or WP_046443804.1 or (WP_046443646.1 and WP_046444658.1)

63. ISC [2Fe-2S] Synthesis II
   FADH2 + 2 Fe2+ + 2 IscS with bound sulfur + IscU with bound [2Fe-2S] cluster => FAD + 6 H+ + 2 IscS sulfur acceptor protein + IscU with two bound [2Fe-2S] clusters  (cytosol)
   Genes: WP_046443302.1 and WP_046443303.1

64. ISC [4Fe-4S] Reduction
   FADH2 + 2 H+ + IscU with two bound [2Fe-2S] clusters => FAD + IscU with bound [4Fe-4S] cluster  (cytosol)
   Genes: WP_046443303.1 or (WP_046443302.1 and WP_046443303.1)

65. ISC [4Fe-4S] Transfer
   4 H+ + IscU with bound [4Fe-4S] cluster => [4Fe-4S] iron-sulfur cluster + IscU scaffold protein  (cytosol)
   Genes: WP_046443302.1 and WP_046443303.1

66. ISC [2Fe-2S] Transfer
   4 H+ + IscU with bound [2Fe-2S] cluster => [2Fe-2S] iron-sulfur cluster + IscU scaffold protein  (cytosol)
   Genes: WP_046443302.1 and WP_046443303.1

67. Ferrochelatase, EC 4.99.1.1
   Fe2+ + Protoporphyrin => 2 H+ + Protoheme  (cytosol)

68. Pyridoxal kinase, EC 2.7.1.35
   ATP + Pyridoxal => ADP + H+ + Pyridoxal 5'-phosphate  (cytosol)

69. Riboflavin kinase, EC 2.7.1.26
   ATP + Riboflavin => ADP + FMN + H+  (cytosol)
   Genes: WP_082103425.1

70. FMN adenylyltransferase, EC 2.7.7.2
   ATP + FMN + H+ => FAD + Diphosphate  (cytosol)
   Genes: WP_082103425.1

71. FMN reductase, EC 1.5.1.42
   FMN + H+ + NADH => Reduced FMN + NAD+  (cytosol)
   Genes: WP_046442932.1

72. Coproporphyrinogen oxidase (O2 required), EC 1.3.3.3
   Coproporphyrinogen III + 2 H+ + O2 => 2 CO2 + 2 H2O + Protoporphyrinogen IX  (cytosol)
   Genes: WP_046444655.1

73. Protoporphyrinogen oxidase (aerobic), EC 1.3.3.4
   1.5 O2 + Protoporphyrinogen IX => 3 H2O + Protoporphyrin  (cytosol)
   Genes: WP_046444866.1

74. Oxygen Independent coproporphyrinogen-III oxidase, EC 1.3.99.22
   2 S-Adenosyl-L-methionine + Coproporphyrinogen III => 2 CO2 + 2 5'-Deoxyadenosine + 2 L-Methionine + Protoporphyrinogen IX  (cytosol)
   Genes: WP_052740389.1

75. Glutamate-1-semialdehyde aminotransferase, EC 5.4.3.8
   L-Glutamate 1-semialdehyde <=> 5-Amino-4-oxopentanoate  (cytosol)
   Genes: WP_046441963.1

76. Porphobilinogen synthase, EC 4.2.1.24
   2 5-Amino-4-oxopentanoate => H+ + 2 H2O + Porphobilinogen  (cytosol)
   Genes: WP_046441964.1

77. Hydroxymethylbilane synthase, EC 4.3.1.8
   H2O + 4 Porphobilinogen => Hydroxymethylbilane + 4 Ammonium  (cytosol)
   Genes: WP_046441967.1

78. Uroporphyrinogen-III synthase, EC 4.2.1.75
   Hydroxymethylbilane => H2O + Uroporphyrinogen III  (cytosol)
   Genes: WP_046441965.1

79. Uroporphyrinogen decarboxylase (uroporphyrinogen III), EC 4.1.1.37
   4 H+ + Uroporphyrinogen III => 4 CO2 + Coproporphyrinogen III  (cytosol)
   Genes: WP_046444376.1

80. Glutamyl-tRNA reductase, EC 1.2.1.70
   L-Glutamyl-tRNA(Glu) + H+ + NADPH => L-Glutamate 1-semialdehyde + NADP+ + TRNA (Glu)  (cytosol)
   Genes: WP_046441972.1

81. Glutamyl-tRNA synthetase, EC 6.1.1.24
   ATP + L-Glutamate + TRNA (Glu) => AMP + L-Glutamyl-tRNA(Glu) + Diphosphate  (cytosol)
   Genes: WP_046444117.1

82. Pyridoxine 5-phosphate phosphatase, EC 3.1.3.74
   H2O + Pyridoxine 5'-phosphate => Phosphate + Pyridoxine  (cytosol)
   Genes: WP_052740317.1 or WP_082103384.1

83. Pyridoxine kinase, EC 2.7.1.35
   ATP + Pyridoxine => ADP + H+ + Pyridoxine 5'-phosphate  (cytosol)

Genes: WP_046442803.1, WP_046443176.1, WP_046442598.1, WP_046443086.1, WP_046444195.1, WP_046443390.1, WP_046442898.1, WP_046443765.1, WP_046441865.1, WP_046442410.1, WP_046444655.1, WP_052740389.1, WP_046442164.1, WP_046444689.1, WP_046444692.1, WP_046443669.1, WP_082103436.1, WP_082103388.1, WP_052740141.1, WP_082103506.1, WP_082103579.1, WP_046444232.1, WP_082103425.1, WP_046442932.1, WP_046441963.1, WP_046444715.1, WP_046441972.1, WP_046444117.1, WP_046442143.1, WP_046441967.1, WP_046443391.1, WP_082103384.1, WP_046443302.1, WP_046443303.1, WP_046444649.1, WP_046442680.1, WP_046442975.1, WP_046444389.1, WP_082103377.1, WP_052740541.1, WP_046444161.1, WP_046442397.1, WP_046443281.1, WP_046444690.1, WP_052740317.1, WP_046442767.1, WP_046441964.1, WP_046442965.1, WP_046444866.1, WP_046443183.1, WP_046443387.1, WP_046443389.1, WP_046443804.1, WP_046443646.1, WP_046444658.1, WP_046442970.1, WP_046443385.1, WP_046443392.1, WP_046444646.1, WP_046441965.1, WP_046444376.1